Xylan Metabolism in an organism or community that the file does not name
Subsystem of P_merdae (behzadk/ParaGEM), a genome-scale metabolic model of an organism or community that the file does not name. It holds 4 reactions and 1 gene.
The model file names no subsystems; reactions are grouped by the subsystem or pathway that their identifiers have in BiGG, VMH, KEGG or MetaCyc, so a group may be only a fragment of its pathway.

1. Alpha-glucuronidase, de-branching xylan (GLCURS1)
   H2O + Xylan (4 backbone units, 1 glcur side chain) ⇌ D-Glucuronate + Xylotetraose  (cytosol)

2. Exo-xylosidase (XYLOS1)
   3 H2O + Xylotetraose ⇌ 4 D-Xylose  (cytosol)
   Genes: EDN85237_1

3. Exo-xylosidase (XYLOS2)
   2 H2O + Xylotriose ⇌ 3 D-Xylose  (cytosol)
   Genes: EDN85237_1

4. Exo-xylosidase (XYLOS3)
   H2O + Xylobiose ⇌ 2 D-Xylose  (cytosol)
   Genes: EDN85237_1